One subsystem of Maribacter_algarum (AuReMe/HoloInteract), a genome-scale metabolic model of Maribacter algarum (ex Zhang et al. 2020): 3 reactions and 2 genes.

1. methionine synthase
   5-methyltetrahydropteroyl tri-L-glutamate + L-homocysteine → tetrahydropteroyl tri-L-glutamate + L-methionine  (cytosol)
   Genes: FEE95_RS16630

2. methionine synthase
   a 5-methyltetrahydrofolate + L-homocysteine → L-methionine + a tetrahydrofolate  (cytosol)
   Genes: FEE95_RS16630

3. cystathionine gamma-synthase
   O-succinyl-L-homoserine + L-cysteine ⇌ L-cystathionine + succinate + H+  (cytosol)
   Genes: FEE95_RS07305

Genes: FEE95_RS16630, FEE95_RS07305

Subsystem: L-methionine biosynthesis I